Glutathione metabolism in Escherichia coli 4 0522
Subsystem of AGORA2 Escherichia coli 4 0522, a genome-scale metabolic model of Escherichia coli 4 0522, version 2.01. It holds 11 reactions and 24 genes.

1. Alanyl Aminopeptidase (Cys-Gly) (AMPTASECG), EC 3.4.11.1, 3.4.11.2, 3.4.11.23, 3.4.13.-, 3.4.13.18
   L-cysteinylglycine + H2O → L-cysteine + Glycine  (cytosol)
   Genes: (WP_001018194.1 or EC40522_RS22455) or EC40522_RS21010 or EC40522_RS26240 or EC40522_RS16545 or EC40522_RS23110 or EC40522_RS16030 or (EC40522_RS26885 or WP_000133582.1) or (EC40522_RS16030 or EC40522_RS21225)
   Rhea 28786; KEGG R00899; MetaNetX MNXR95828

2. Gamma-Glutamylcysteine Synthetase (GLUCYS), EC 6.3.2.2
   ATP + L-cysteine + L-glutamate → ADP + gamma-L-Glutamyl-L-cysteine + H+ + phosphate  (cytosol)
   Genes: WP_001130618.1 or EC40522_RS06420 or WP_000611802.1
   Rhea 13288; KEGG R00894; MetaNetX MNXR100074

3. Glutathione Synthetase (GTHS), EC 6.3.2.3
   ATP + gamma-L-Glutamyl-L-cysteine + Glycine → ADP + Reduced glutathione + H+ + phosphate  (cytosol)
   Genes: EC40522_RS05035 or WP_000593273.1
   Rhea 13560; KEGG R00497; MetaNetX MNXR100450

4. Glutathione: 15-HPETE oxidoreductase (GOR)
   15(S)-HPETE(1-) + 2 Reduced glutathione ⇌ Oxidized glutathione + H2O + (15S)-15-Hydroxy-5,8,11-cis-13-trans-eicosatetraenoate  (cytosol)
   Genes: WP_001154187.1 or EC40522_RS12300

5. glutathione disulfide reductase (GTHRD), EC 1.8.1.7
   2 Reduced glutathione + NADP+ ⇌ Oxidized glutathione + H+ + NADPH  (cytosol)
   Genes: WP_000160808.1 or EC40522_RS14110
   MetaNetX MNXR2826

6. Glutathione Peroxidase (GTHP), EC 1.11.1.9
   2 Reduced glutathione + Hydrogen peroxide → Oxidized glutathione + 2 H2O  (cytosol)
   Genes: (EC40522_RS12300 or WP_001154187.1) or (WP_001154187.1 or EC40522_RS12300)
   MetaNetX MNXR2828

7. 5-Oxoproline Amidohydrolase (ATP-Hydrolysing) (Ir) (OPAHir), EC 3.5.2.9
   5-oxoprolinate + ATP + 2 H2O → ADP + L-glutamate + H+ + phosphate  (cytosol)
   Genes: EC40522_RS05080 or WP_000105566.1
   MetaNetX MNXR33124

8. (5-Glutamyl)-peptide:amino-acid 5-glutamyltransferase (5GLUP5T1), EC 2.3.2.2
   L-3-Cyanoalanine + L-glutamate + H+ ⇌ gamma-Glutamyl-beta-cyanoalanine + H2O  (cytosol)
   Genes: EC40522_RS11415 or WP_000595084.1
   MetaNetX MNXR74185

9. (5-Glutamyl)-peptide:amino-acid 5-glutamyltransferase (5GLUP5T2), EC 2.3.2.2
   L-3-Cyanoalanine + L-glutamate + 2 H+ → gamma-Glutamyl-3-aminopropiononitrile + CO2 + H2O  (cytosol)
   Genes: EC40522_RS11415 or WP_000595084.1
   MetaNetX MNXR79647

10. Gamma-glutamyltransferase (GGTA), EC 2.3.2.2
   L-cysteinylglycine + L-glutamate → Reduced glutathione + H2O  (cytosol)
   Genes: EC40522_RS11415 or WP_000595084.1
   MetaNetX MNXR31648

11. trypanothione:hydroperoxide oxidoreductase (TPTHOR)
   N1,N8-Bis(glutathionyl)spermidine + Hydroperoxide ⇌ H2O + ROH + Trypanothione disulfide  (cytosol)
   Genes: WP_001068682.1

Genes: EC40522_RS11415, WP_000595084.1, WP_001018194.1, EC40522_RS22455, EC40522_RS21010, EC40522_RS26240, EC40522_RS16545, EC40522_RS23110, EC40522_RS16030, EC40522_RS26885, WP_000133582.1, EC40522_RS21225, WP_001130618.1, EC40522_RS06420, WP_000611802.1, WP_001154187.1, EC40522_RS12300, WP_000160808.1, EC40522_RS14110, EC40522_RS05035, WP_000593273.1, EC40522_RS05080, WP_000105566.1, WP_001068682.1